Streptomycin biosynthesis in Shewanella oneidensis MR-1
Subsystem of Luo2022 - iLJ1162-genome-scale metabolic network Shewanella oneidensis MR-1 (matthew169169/aivc), a genome-scale metabolic model of Shewanella oneidensis MR-1. It holds 11 reactions and 9 genes.
The model file names no subsystems; reactions are grouped by the subsystem or pathway that their identifiers have in BiGG, VMH, KEGG or MetaCyc, so a group may be only a fragment of its pathway.

1. 1D myo Inositol 3 phosphate phosphohydrolase, EC 3.1.3.25
   H2O + Inositol 3-phosphate => Phosphate + L-Inositol  (cytosol)
   Genes: G_SO_2260 [SO_2260]

2. dTTP:alpha-D-glucose-1-phosphate thymidylyltransferase, EC 2.7.7.24
   Glucose-1-phosphate + TTP => PPi + dTDPglucose  (cytosol)
   Genes: G_SO_3186 [SO_3186]

3. dTDPglucose 4,6-hydro-lyase, EC 4.2.1.46
   dTDPglucose => H2O + dTDP-4-oxo-6-deoxy-D-glucose  (cytosol)
   Genes: G_SO_3167 [SO_3167]

4. dTDP-4-dehydro-6-deoxy-D-glucose 3,5-epimerase, EC 5.1.3.13
   dTDP-4-oxo-6-deoxy-D-glucose => dTDP-4-oxo-L-rhamnose  (cytosol)
   Genes: G_SO_3160 [SO_3160]

5. dTDP_6_deoxy_L_mannose_NADP_plus__4_oxidoreductase_c0 (reversible), EC 1.1.1.133
   NADPH + H+ + dTDP-4-oxo-L-rhamnose => NADP + dTDP-rhamnose  (cytosol)
   Genes: G_SO_4174 [SO_4174]

6. dTDP-6-deoxy-L-mannose:NADP+ 4-oxidoreductase, EC 1.1.1.133
   NADP + dTDP-rhamnose => NADPH + H+ + dTDP-4-oxo-L-rhamnose  (cytosol)
   Genes: G_SO_4174 [SO_4174]

7. dTDP_6_deoxy_L_mannose_NADP_plus__4_oxidoreductase_c0 (reversible), EC 1.1.1.133
   NADPH + H+ + dTDP-4-oxo-L-rhamnose => NADP + dTDP-rhamnose  (cytosol)
   Genes: G_SO_1653 [SO_1653]

8. dTDP-6-deoxy-L-mannose:NADP+ 4-oxidoreductase, EC 1.1.1.133
   NADP + dTDP-rhamnose => NADPH + H+ + dTDP-4-oxo-L-rhamnose  (cytosol)
   Genes: G_SO_1653 [SO_1653]

9. dTDPglucose 4,6-hydro-lyase, EC 4.2.1.46
   dTDPglucose => H2O + dTDP-4-oxo-6-deoxy-D-glucose  (cytosol)
   Genes: G_SO_4686 [SO_4686]

10. dTDPglucose 4,6-hydro-lyase, EC 4.2.1.46
   dTDPglucose => H2O + dTDP-4-oxo-6-deoxy-D-glucose  (cytosol)
   Genes: G_SO_3188 [SO_3188]

11. dTTP:alpha-D-glucose-1-phosphate thymidylyltransferase, EC 2.7.7.24
   Glucose-1-phosphate + TTP => PPi + dTDPglucose  (cytosol)
   Genes: G_SO_3634 [SO_3634]

Genes: G_SO_2260, G_SO_3186, G_SO_3634, G_SO_3167, G_SO_4686, G_SO_3188, G_SO_3160, G_SO_4174, G_SO_1653